EMBL GEMs Rhodopseudomonas palustris CGA009: Lysine metabolism
Organism: Rhodopseudomonas palustris CGA009
16 reactions and 10 genes.
The model file names no subsystems; reactions are grouped by the subsystem or pathway that their identifiers have in BiGG, VMH, KEGG or MetaCyc, so a group may be only a fragment of its pathway.

- L-Lysine + O2 → CO2 + H+ + H2O + 5-Aminopentanamide in the cytosol. Lysine oxygenase (EC 1.13.12.2), no gene assigned.
- H2O + 5-Aminopentanamide → 5-Aminopentanoate + Ammonia in the cytosol. APENTAMAH (EC 3.5.1.30), encoded by I8G32_RS12400.
- 2-Oxoglutarate + 5-Aminopentanoate ⇌ L-Glutamate + 5-Oxopentanoate in the cytosol. 5-aminopentanoate:2-oxoglutarate aminotransferase (EC 2.6.1.48), encoded by gabT.
- L-Glutamate + 2 Oxoadipate ⇌ 2-Oxoglutarate + L 2 Aminoadipate in the cytosol. 2 aminoadipate transaminase (EC 2.6.1.39), no gene assigned.
- H2O + NAD+ + 5-Oxopentanoate → 2 H+ + NADH + Glutarate in the cytosol. Glutarate-semialdehyde:NAD+ oxidoreductase (EC 1.2.1.20), encoded by I8G32_RS02390 or I8G32_RS11930 or I8G32_RS17465.
- ATP + CoA + Glutarate → ADP + Phosphate + Glutaryl-CoA in the cytosol. Glutaryl-CoA synthetase (EC 6.2.1.6), encoded by sucD.
- FAD + H+ + Glutaryl-CoA → Crotonoyl-CoA + CO2 + FADH2 in the cytosol. Glutaryl-CoA dehydrogenase (citosol) (EC 1.3.99.7), encoded by I8G32_RS05585.
- L-Lysine ⇌ D-Lysine in the cytosol. Lysine racemase (EC 5.1.1.9), no gene assigned.
- Pyruvate + D-Lysine ⇌ D-Alanine + 6-Amino-2-oxohexanoate in the cytosol. D Lysinepyruvate aminotransferase, no gene assigned.
- 6-Amino-2-oxohexanoate ⇌ H2O + Delta1-Piperideine-2-carboxylate in the cytosol. PPD2CSPp spontaneous cyclization reaction, no gene assigned.
- H+ + NADPH + Delta1-Piperideine-2-carboxylate → NADP+ + L-Pipecolate in the cytosol. L PipecolateNADP 2 oxidoreductase (EC 1.5.1.21), no gene assigned.
- O2 + L-Pipecolate → H+ + Hydrogen peroxide + 2,3,4,5-Tetrahydropyridine-2-carboxylate in the cytosol. L Pipecolateoxygen 1 6 oxidoreductase (EC 1.5.3.7), encoded by I8G32_RS13560.
- H+ + H2O + 2,3,4,5-Tetrahydropyridine-2-carboxylate ⇌ L 2 Aminoadipate 6 semialdehyde in the cytosol. AAPSAS (EC 1.2.1.31, 1.4.1.18), no gene assigned.
- H2O + NAD+ + L 2 Aminoadipate 6 semialdehyde → 2 H+ + NADH + L 2 Aminoadipate in the cytosol. L-aminoadipate-semialdehyde dehydrogenase (NADH) (EC 1.2.1.31), no gene assigned.
- H+ + 2 Oxoadipate + Lipoamide → CO2 + S-Glutaryldihydrolipoamide in the cytosol. 2 Oxoadipatelipoamde 2 oxidoreductase decarboxylating and acceptor succinylating (EC 1.2.4.2), encoded by odhB.
- CoA + S-Glutaryldihydrolipoamide → Dihydrolipoamide + Glutaryl-CoA in the cytosol. Glutaryl CoAdihydrolipoamide S succinyltransferase (EC 2.3.1.61), encoded by I8G32_RS00980.